One subsystem of Path2Models BMID000000140738, a genome-scale metabolic model of Yersinia pestis A1122: 29 reactions and 24 genes.
The model assigns no subsystems; reactions are grouped by the KEGG pathway of their KEGG reaction, so a group may be only a fragment of its pathway. Arrows are two-way because the pipeline did not curate directions.

reaction | equation | compartment | EC | gene rule | PMID
CDP-diacylglycerol:L-serine 3-phosphatidyltransferase | H(+) + CMP + 3-sn-phosphatidyl-L-serine <-> a CDP-diacylglycerol + L-serine | intracellular | 2.7.8.8 | A1122_09615 | -
CTP:phosphatidate cytidyltransferase | H(+) + diphosphate(3-) + a CDP-diacylglycerol <-> H(+) + a 1,2-diacylglycerol-3-phosphate + CTP(3-) | intracellular | 2.7.7.41 | A1122_11345 or A1122_20770 | -
acyl-CoA:1-acyl-sn-glycerol-3-phosphate 2-O-acyltransferase | a 1,2-diacylglycerol-3-phosphate + CoA <-> 1-acyl-sn-glycerol 3-phosphate + acyl-CoA | intracellular | 2.3.1.51 | A1122_01705 | -
acyl-CoA:sn-glycerol-3-phosphate 1-O-acyltransferase | CoA + 1-acyl-sn-glycerol 3-phosphate <-> acyl-CoA + sn-glycerol 3-phosphate(2-) | intracellular | 2.3.1.15 | A1122_01840 or A1122_03575 or A1122_17905 | -
sn-Glycero-3-phosphoethanolamine glycerophosphohydrolase | H2O + sn-glycero-3-phosphoethanolamine zwitterion <-> H(+) + ethanolamine + sn-glycerol 3-phosphate(2-) | intracellular | 3.1.4.2, 3.1.4.46 | A1122_06705 or A1122_06885 | -
L-1-phosphatidylethanolamine:L-serine phosphatidyltransferase | ethanolamine + 3-sn-phosphatidyl-L-serine <-> sn-glycero-3-phosphoethanolamine zwitterion + L-serine | intracellular | 2.7.8.29 | A1122_03310 | -
Phosphatidylethanolamine 2-acylhydrolase | H2O + sn-glycero-3-phosphoethanolamine zwitterion <-> H(+) + fatty acid anion + 1-acyl-sn-glycero-3-phosphoethanolamine | intracellular | 3.1.1.4 | A1122_06670 | -
Phosphatidylcholine 1-acylhydrolase | H(+) + 2-acylglycerophosphocholine + fatty acid anion <-> H(+) + a 1,2-diacyl-sn-glycero-3-phosphocholine + H2O | intracellular | 3.1.1.32 | A1122_06670 | -
Phosphatidylcholine 2-acylhydrolase | H(+) + fatty acid anion + 1-acylglycerophosphocholine <-> H(+) + a 1,2-diacyl-sn-glycero-3-phosphocholine + H2O | intracellular | 3.1.1.4 | A1122_06670 | -
Phosphatidylserine 1-acylhydrolase | H2O + 3-sn-phosphatidyl-L-serine <-> 2-acyl-sn-glycero-3-phosphoserine + fatty acid anion | intracellular | 3.1.1.32 | A1122_06670 | -
Phosphatidylethanolamine 1-acylhydrolase | H2O + sn-glycero-3-phosphoethanolamine zwitterion <-> H(+) + fatty acid anion + 2-acyl-sn-glycero-3-phosphoethanolamine | intracellular | 3.1.1.32 | A1122_06670 | -
1-Acyl-sn-glycero-3-phosphoethanolamine aldehydohydrolase | H2O + 1-acyl-sn-glycero-3-phosphoethanolamine <-> H(+) + sn-glycero-3-phosphoethanolamine zwitterion + fatty acid anion | intracellular | 3.1.1.5 | A1122_06690 | -
L-2-Lysophosphatidylethanolamine aldehydohydrolase | H2O + 2-acyl-sn-glycero-3-phosphoethanolamine <-> sn-glycero-3-phosphoethanolamine zwitterion + fatty acid anion | intracellular | 3.1.1.5 | A1122_06690 | -
R02744 | H2O + 2-acylglycerophosphocholine <-> H(+) + L-alpha-glycerophosphocholine + fatty acid anion | intracellular | 3.1.1.5 | A1122_06690 | -
1-Acyl-sn-glycero-3-phosphocholine acylhydrolase | H2O + 1-acylglycerophosphocholine <-> L-alpha-glycerophosphocholine + fatty acid anion | intracellular | 3.1.1.4, 3.1.1.5 | A1122_06690 | -
sn-Glycero-3-phosphocholine glycerophosphohydrolase | H2O + L-alpha-glycerophosphocholine <-> H(+) + sn-glycerol 3-phosphate(2-) + choline | intracellular | 3.1.4.2, 3.1.4.46 | A1122_06705 or A1122_06885 | -
sn-Glycerol-3-phosphate:NAD+ 2-oxidoreductase | H(+) + NADH(2-) + glycerone phosphate <-> sn-glycerol 3-phosphate(2-) + NAD(+) | intracellular | 1.1.1.261, 1.1.1.8, 1.1.1.94 | A1122_04805 | -
sn-Glycerol-3-phosphate:NADP+ 2-oxidoreductase | H(+) + NADPH + glycerone phosphate <-> NADP(+) + sn-glycerol 3-phosphate(2-) | intracellular | 1.1.1.261, 1.1.1.94 | A1122_04805 | -
sn-Glycerol-3-phosphate:(acceptor) 2-oxidoreductase | H(+) + sn-glycerol 3-phosphate(2-) + FAD <-> H(+) + FADH2 + glycerone phosphate | intracellular | 1.1.5.3, 1.1.99.5 | A1122_06135 or A1122_06710 or A1122_06715 or A1122_06720 | -
Phosphatidylglycerophosphate phosphohydrolase | H2O + 3-(3-sn-phosphatidyl)-sn-glycerol 1-phosphate <-> sn-glycerol 3-phosphate(2-) + phosphate | intracellular | 3.1.3.27 | A1122_10065 or A1122_15030 | -
CDP-diacylglycerol:sn-glycerol-3-phosphate 3-phosphatidyltransferase | H(+) + CMP + 3-(3-sn-phosphatidyl)-sn-glycerol 1-phosphate <-> a CDP-diacylglycerol + sn-glycerol 3-phosphate(2-) | intracellular | 2.7.8.5 | A1122_16530 | -
CDP-diacylglycerol phosphatidylhydrolase | H2O + a CDP-diacylglycerol <-> 2 H(+) + a 1,2-diacylglycerol-3-phosphate + CMP | intracellular | 3.6.1.26 | A1122_05890 | -
ATP:1,2-diacylglycerol 3-phosphotransferase | H(+) + a 1,2-diacylglycerol-3-phosphate + ADP <-> ATP + 1,2-diacyl-sn-glycerol | intracellular | 2.7.1.107 | A1122_03570 | -
1,2-diacyl-sn-glycerol 3-phosphate phosphohydrolase | 1,2-diacyl-sn-glycerol + phosphate <-> a 1,2-diacylglycerol-3-phosphate + H2O | intracellular | 3.1.3.4, 3.1.3.81 | A1122_03570 | -
CTP:1,2-diacyl-sn-glycerol 3-phosphotransferase | H(+) + a 1,2-diacylglycerol-3-phosphate + CDP <-> 1,2-diacyl-sn-glycerol + CTP(3-) | intracellular | 2.7.1.174 | A1122_03570 | -
CDP-diacylglycerol:phosphatidylglycerol 3-phosphatidyltransferase | H(+) + CMP + a cardiolipin <-> a CDP-diacylglycerol + sn-glycerol 3-phosphate(2-) | intracellular | 2.7.8.-, 2.7.8.5 | A1122_15205 | -
R07390 | alditol + a cardiolipin <-> 2 sn-glycerol 3-phosphate(2-) | intracellular | 2.7.8.- | A1122_15205 | -
Phsophatidyl-L-serine carboxy-lyase | H(+) + 3-sn-phosphatidyl-L-serine <-> CO(2) + sn-glycero-3-phosphoethanolamine zwitterion | intracellular | 4.1.1.65 | A1122_03310 | -
2-Acyl-sn-glycero-3-phosphoethanolamine O-acyltransferase | 2-acyl-sn-glycero-3-phosphoethanolamine + acyl-[acyl-carrier protein] <-> sn-glycero-3-phosphoethanolamine zwitterion + holo-[acyl-carrier protein] | intracellular | 2.3.1.40 | A1122_01075 | -

Genes: A1122_09615, A1122_01705, A1122_01840, A1122_03575, A1122_17905, A1122_03570, A1122_06670, A1122_06705, A1122_06885, A1122_04805, A1122_06135, A1122_06710, A1122_06715, A1122_06720, A1122_10065, A1122_15030, A1122_06690, A1122_11345, A1122_20770, A1122_03310, A1122_01075, A1122_05890, A1122_16530, A1122_15205

Subsystem: Glycerophospholipid metabolism